Results_151012_glucose_0.25_iMM904_NADcorrected_1127_FTHFLm_YPD_g_m_n_c (tlawrence3/Tasmanian-Devil): Histidine metabolism
Organism: Saccharomyces cerevisiae S288C
9 reactions and 11 genes.
The model file names no subsystems; reactions are grouped by the subsystem or pathway that their identifiers have in BiGG, VMH, KEGG or MetaCyc, so a group may be only a fragment of its pathway.

1. Imidazole-glycerol-3-phosphate synthase, EC 2.4.2.-, 4.1.3.-, 4.3.2.
   L_Glutamine + 5 5 phospho 1 deoxyribulos 1 ylamino methylideneamino 1 5 phosphoribosyl imidazole 4 carboxamide => 5 Amino 1 5 Phospho D ribosyl imidazole 4 carboxamide + D erythro 1 Imidazol 4 yl glycerol 3 phosphate + L_Glutamate  (cytosol)
   Genes: HIS7 [YBR248C]

2. Imidazoleglycerol-phosphate dehydratase, EC 4.2.1.19
   D erythro 1 Imidazol 4 yl glycerol 3 phosphate => 3 Imidazol 4 yl 2 oxopropyl phosphate  (cytosol)
   Genes: HIS3 [YOR202W]

3. Histidinol-phosphate transaminase, EC 2.6.1.9
   L_Glutamate + 3 Imidazol 4 yl 2 oxopropyl phosphate => 2_Oxoglutarate + L Histidinol phosphate  (cytosol)
   Genes: HIS5 [YIL116W]

4. Histidinol-phosphatase, EC 3.1.3.15
   L Histidinol phosphate => L_Histidinol  (cytosol)
   Genes: HIS2 [YFR025C]

5. Histidinol dehydrogenase, EC 1.1.1.23
   L_Histidinol => L_Histidine  (cytosol)
   Genes: HIS4 [YCL030C]

6. Phosphoribosylpyrophosphate synthetase, EC 2.7.6.1
   alpha D Ribose 5 phosphate <=> 5 Phospho alpha D ribose 1 diphosphate  (cytosol)
   Genes: PRS2 [YER099C] or PRS5 [YOL061W] or PRS4 [YBL068W] or PRS3 [YHL011C] or PRS1 [YKL181W]

7. ATP phosphoribosyltransferase, EC 2.4.2.17
   AMP + 5 Phospho alpha D ribose 1 diphosphate => 1 5 Phosphoribosyl ATP  (cytosol)
   Genes: HIS1 [YER055C]

8. Phosphoribosyl-ATP pyrophosphatase, EC 3.6.1.31
   1 5 Phosphoribosyl ATP => 1 5 Phosphoribosyl AMP  (cytosol)
   Genes: HIS4 [YCL030C]

9. Phosphoribosyl-AMP cyclohydrolase, EC 3.5.4.19
   1 5 Phosphoribosyl AMP => 1 5 Phosphoribosyl 5 5 phosphoribosylamino methylideneaminoimidazole 4 carboxamide  (cytosol)
   Genes: HIS4 [YCL030C]